Metabolic pathways - Actinidia eriantha (wild kiwifruit) (part 13 of 14)
KEGG pathway aew01100
Organism: Actinidia eriantha (wild kiwifruit) (Eukaryotes > Plants > Eudicots > Actinidiaceae)
The steps and any description are KEGG's general ones. This genome's genes are matched to them by orthology.

Further reactions:
(R)-S-Lactoylglutathione <=> Methylglyoxal. (R)-S-Lactoylglutathione <=> Glutathione + Methylglyoxal (R02530, EC 4.4.1.5). Catalysed by lactoylglutathione lyase: GLX1 (130753203), 130766132, 130766618, 130769736, 130779456, 130785197, 130794437.
Prostaglandin F2alpha <=> Prostaglandin E2. Prostaglandin F2alpha + NADP+ <=> Prostaglandin E2 + NADPH + H+ (R02581, EC 1.1.1.184, 1.1.1.189). Catalysed by carbonyl reductase 1: 130767046, 130776963, 130796333.
Prostaglandin E2 <=> Prostaglandin H2. Prostaglandin H2 <=> Prostaglandin E2 (R02265, EC 5.3.99.3). Catalysed by microsomal prostaglandin-E synthase 2: 130750411, 130758104.
N-Trimethyl-2-aminoethylphosphonate <=> CMP-N-trimethyl-2-aminoethylphosphonate. CTP + N-Trimethyl-2-aminoethylphosphonate <=> Diphosphate + CMP-N-trimethyl-2-aminoethylphosphonate (R02590, EC 2.7.7.15). Catalysed by choline-phosphate cytidylyltransferase: 130751382, 130790189.
beta-D-Fructose 2,6-bisphosphate <=> beta-D-Fructose 6-phosphate. beta-D-Fructose 2,6-bisphosphate + H2O <=> beta-D-Fructose 6-phosphate + Orthophosphate (R02731, EC 3.1.3.46). Catalysed by 6-phosphofructo-2-kinase / fructose-2,6-biphosphatase 3: 130770398, 130795268.
beta-D-Fructose 6-phosphate <=> alpha-D-Glucose 6-phosphate. alpha-D-Glucose 6-phosphate <=> beta-D-Fructose 6-phosphate (R02740, EC 5.3.1.9). Catalysed by glucose-6-phosphate isomerase: 130757913, 130758792, 130776174.
2-Deoxy-D-ribose 5-phosphate <=> Deoxyribose. 2-Deoxy-D-ribose 5-phosphate + ADP <=> Deoxyribose + ATP (R02750, EC 2.7.1.15). Catalysed by ribokinase: 130751818.
3-Oxoacyl-[acyl-carrier protein] <=> (3R)-3-Hydroxyacyl-[acyl-carrier protein]. (3R)-3-Hydroxyacyl-[acyl-carrier protein] + NADP+ <=> 3-Oxoacyl-[acyl-carrier protein] + NADPH + H+ (R02767, EC 1.1.1.100). Catalysed by 3-oxoacyl-[acyl-carrier protein] reductase: 130749976, 130771768, 130772050, 130773045, 130780904, 130791554, 130792064.
(3R)-3-Hydroxyacyl-[acyl-carrier protein] <=> trans-2,3-Dehydroacyl-[acyl-carrier protein]. (3R)-3-Hydroxyacyl-[acyl-carrier protein] <=> trans-2,3-Dehydroacyl-[acyl-carrier protein] + H2O (R10208, EC 4.2.1.59). Catalysed by 3-hydroxyacyl-[acyl-carrier-protein] dehydratase: 130778736, 130780282, 130780483.
UDPMurNAc(oyl-L-Ala-D-gamma-Glu-L-Lys-D-Ala-D-Ala) <=> MurAc(oyl-L-Ala-D-gamma-Glu-L-Lys-D-Ala-D-Ala)-diphospho-undecaprenol. UDPMurNAc(oyl-L-Ala-D-gamma-Glu-L-Lys-D-Ala-D-Ala) + di-trans,poly-cis-Undecaprenyl phosphate <=> UMP + MurAc(oyl-L-Ala-D-gamma-Glu-L-Lys-D-Ala-D-Ala)-diphospho-undecaprenol (R05629, EC 2.7.8.13). Catalysed by phospho-N-acetylmuramoyl-pentapeptide-transferase: TRANS11.
MurAc(oyl-L-Ala-D-gamma-Glu-L-Lys-D-Ala-D-Ala)-diphospho-undecaprenol <=> Undecaprenyl-diphospho-N-acetylmuramoyl-(N-acetylglucosamine)-L-alanyl-gamma-D-glutamyl-L-lysyl-D-alanyl-D-alanine. MurAc(oyl-L-Ala-D-gamma-Glu-L-Lys-D-Ala-D-Ala)-diphospho-undecaprenol + UDP-N-acetyl-alpha-D-glucosamine <=> Undecaprenyl-diphospho-N-acetylmuramoyl-(N-acetylglucosamine)-L-alanyl-gamma-D-glutamyl-L-lysyl-D-alanyl-D-alanine + UDP (R05662, EC 2.4.1.227). Catalysed by UDP-N-acetylglucosamine--N-acetylmuramyl-(pentapeptide) pyrophosphoryl-undecaprenol N-acetylglucosamine transferase: 130767435.
XTP <=> Xanthosine 5'-phosphate. XTP + H2O <=> Xanthosine 5'-phosphate + Diphosphate (R02720, EC 3.6.1.66). Catalysed by XTP/dITP diphosphohydrolase: 130775668, 130783173.
Tropine <=> Tropinone. Tropine + NADP+ <=> Tropinone + NADPH + H+ (R02832, EC 1.1.1.206). Catalysed by tropinone reductase I: 130763855, 130770633, 130782847, 130791064, 130795160.
Pantetheine <=> Pantetheine 4'-phosphate. ATP + Pantetheine <=> ADP + Pantetheine 4'-phosphate (R02971, EC 2.7.1.33). Catalysed by type II pantothenate kinase: 130772296.
Leukotriene B4 <=> Leukotriene A4. Leukotriene A4 + H2O <=> Leukotriene B4 (R03057, EC 3.3.2.6). Catalysed by leukotriene-A4 hydrolase: 130764817.
3-Mercaptolactate <=> Mercaptopyruvate. 3-Mercaptolactate + NAD+ <=> Mercaptopyruvate + NADH + H+ (R03104, EC 1.1.1.27). Catalysed by L-lactate dehydrogenase: 130752573, 130792580.
Kaempferol <=> Dihydrokaempferol. Dihydrokaempferol + 2-Oxoglutarate + Oxygen <=> Kaempferol + Succinate + CO2 + H2O (R03126, EC 1.14.20.6). Catalysed by flavonol synthase: 130758149, 130776385, 130786229.
O-Acetyl-L-homoserine <=> L-Cystathionine. O-Acetyl-L-homoserine + L-Cysteine <=> L-Cystathionine + Acetate (R03217, EC 2.5.1.48). Catalysed by cystathionine gamma-synthase: MTO1, 130775551.
4-Trimethylammoniobutanal <=> 4-Trimethylammoniobutanoate. 4-Trimethylammoniobutanal + NAD+ + H2O <=> 4-Trimethylammoniobutanoate + NADH + H+ (R03283, EC 1.2.1.3). Catalysed by aldehyde dehydrogenase (NAD+): 130750447, 130767257, 130767358, 130770329, 130772465, 130772844, 130780243, ALDH3F1, 130786550, 130788545; aldehyde dehydrogenase family 7 member A1: ALDH7B4.
(R)-3-(4-Hydroxyphenyl)lactate <=> 3-(4-Hydroxyphenyl)pyruvate. (R)-3-(4-Hydroxyphenyl)lactate + NAD+ <=> 3-(4-Hydroxyphenyl)pyruvate + NADH + H+ (R03337, EC 1.1.1.237). Catalysed by hydroxyphenylpyruvate reductase: 130750426, 130788705.
(R)-3-(4-Hydroxyphenyl)lactate <=> 3-(4-Hydroxyphenyl)pyruvate. (R)-3-(4-Hydroxyphenyl)lactate + NADP+ <=> 3-(4-Hydroxyphenyl)pyruvate + NADPH + H+ (R03339, EC 1.1.1.237). Catalysed by hydroxyphenylpyruvate reductase: 130750426, 130788705.
(R)-3-(3,4-Dihydroxyphenyl)lactate <=> 3-(3,4-Dihydroxyphenyl)pyruvate. (R)-3-(3,4-Dihydroxyphenyl)lactate + NAD+ <=> 3-(3,4-Dihydroxyphenyl)pyruvate + NADH + H+ (R03373, EC 1.1.1.237). Catalysed by hydroxyphenylpyruvate reductase: 130750426, 130788705.
1D-myo-Inositol 3,4,5,6-tetrakisphosphate <=> 1D-myo-Inositol 1,3,4,5,6-pentakisphosphate. ATP + 1D-myo-Inositol 3,4,5,6-tetrakisphosphate <=> ADP + 1D-myo-Inositol 1,3,4,5,6-pentakisphosphate (R03479, EC 2.7.1.134). Catalysed by inositol-1,3,4-trisphosphate 5/6-kinase / inositol-tetrakisphosphate 1-kinase: 130755694, 130757836, 130764447, 130765655, 130767048, 130775509, 130776145, 130793239.
2-Hydroxyglutarate <=> 2-Oxoglutarate. 2-Hydroxyglutarate + FAD <=> 2-Oxoglutarate + FADH2 (R03534, EC 1.1.99.2). Catalysed by 2-hydroxyglutarate dehydrogenase: 130772885.
3'-AMP <=> Adenosine. 3'-AMP + H2O <=> Adenosine + Orthophosphate (R01562, EC 3.1.3.6). Catalysed by 5'/3'-nucleotidase: 130762786, 130763754, 130772612.
3'-UMP <=> Uridine. 3'-UMP + H2O <=> Uridine + Orthophosphate (R01877, EC 3.1.3.6). Catalysed by 5'/3'-nucleotidase: 130762786, 130763754, 130772612.
Cyanate <=> Carbamate. Cyanate + H+ + HCO3- <=> CO2 + Carbamate (R03546, EC 4.2.1.104). Catalysed by cyanate lyase: CYN (130759610).
Carbamate <=> Carbamoyl phosphate. ATP + Carbamate <=> ADP + Carbamoyl phosphate (R01395, EC 6.3.5.5). Catalysed by carbamoyl-phosphate synthase large subunit: 130762436, 130767351, 130770529; carbamoyl-phosphate synthase small subunit: 130781700.
L-Selenocysteine <=> L-Alanine + Hydrogen selenide. L-Selenocysteine + Reduced acceptor <=> Hydrogen selenide + L-Alanine + Acceptor (R03599, EC 4.4.1.16). Catalysed by cysteine desulfurase / selenocysteine lyase: CPNIFS (130785654), 130788587.
(9Z,11E)-(13S)-13-Hydroperoxyoctadeca-9,11-dienoic acid <=> Linoleate. Linoleate + Oxygen <=> (9Z,11E)-(13S)-13-Hydroperoxyoctadeca-9,11-dienoic acid (R03626, EC 1.13.11.12). Catalysed by lipoxygenase: 130762850, 130769686, 130770348, 130770637, 130771080, LOX6, 130781861.
Linoleate <=> Phosphatidylcholine. Phosphatidylcholine + H2O <=> 1-Acyl-sn-glycero-3-phosphocholine + Linoleate (R07064, EC 3.1.1.4). Catalysed by secretory phospholipase A2: PLA2-ALPHA; TAG lipase / steryl ester hydrolase / phospholipase A2 / LPA acyltransferase: 130757273, 130790100.
Glutaminyl-tRNA <=> L-Glutamine. ATP + L-Glutamine + tRNA(Gln) <=> AMP + Diphosphate + Glutaminyl-tRNA (R03652, EC 6.1.1.18). Catalysed by glutaminyl-tRNA synthetase: 130765515, 130769039.
Aminoacetone <=> Methylglyoxal. Aminoacetone + H2O + Oxygen <=> Methylglyoxal + Ammonia + Hydrogen peroxide (R02529, EC 1.4.3.21). Catalysed by primary-amine oxidase: 130753452, 130753454, 130754258, 130761219, 130762796, 130763605, 130771948, 130772548, 130779824, 130781678, 130793921.
Phylloquinone <=> Phylloquinol. Phylloquinone + NADH + H+ <=> Phylloquinol + NAD+ (R03816, EC 1.6.5.2). Catalysed by NAD(P)H dehydrogenase (quinone): 130751648, 130754017, 130754728, 130759321, 130774430, 130781310, 130783152, 130786745, 130789577, 130791805.
Tryparedoxin <=> Tryparedoxin disulfide. 2'-Deoxyribonucleoside diphosphate + Tryparedoxin disulfide + H2O <=> Ribonucleoside diphosphate + Tryparedoxin (R08363, EC 1.17.4.1). Catalysed by ribonucleoside-diphosphate reductase subunit M1: 130777628, 130780286; ribonucleoside-diphosphate reductase subunit M2: 130750441, 130754256, 130761089, RNR2A, 130773261.
Protein lysine <=> Protein N6-methyl-L-lysine. Protein lysine + S-Adenosyl-L-methionine <=> Protein N6-methyl-L-lysine + S-Adenosyl-L-homocysteine (R03875, EC 2.1.1.354, 2.1.1.355, 2.1.1.356, 2.1.1.357, 2.1.1.368, 2.1.1.369, 2.1.1.60). Catalysed by [histone H3]-lysine9 N-trimethyltransferase EHMT: 130755311, SUVH4 (130775202), 130795296; [histone H3]-lysine4/36 N-trimethyltransferase SMYD: SDG37 (130786142); [histone H3]-lysine27 N-trimethyltransferase EZH2: SWN (130751223); [histone H3]-lysine36 N-dimethyltransferase SETMAR: SDG20 (130789373); calmodulin-lysine N-methyltransferase: 130777716; [histone H3]-lysine4 N-trimethyltransferase ATXR3: 130751304, 130790233; [histone H3]-lysine9 N-dimethyltransferase: 130751687, 130757363, 130761774, 130772579, 130772762, 130789941, 130791344; [histone H3]-lysine27 N-methyltransferase: ATXR6 (130759857), 130777951, 130781629.
Protein N6-methyl-L-lysine <=> Protein N6,N6-dimethyl-L-lysine. S-Adenosyl-L-methionine + Protein N6-methyl-L-lysine <=> S-Adenosyl-L-homocysteine + Protein N6,N6-dimethyl-L-lysine (R04866, EC 2.1.1.354, 2.1.1.355, 2.1.1.356, 2.1.1.357, 2.1.1.368, 2.1.1.60). Catalysed by [histone H3]-lysine9 N-trimethyltransferase EHMT: 130755311, SUVH4, 130795296; [histone H3]-lysine4/36 N-trimethyltransferase SMYD: SDG37; [histone H3]-lysine27 N-trimethyltransferase EZH2: SWN; [histone H3]-lysine36 N-dimethyltransferase SETMAR: SDG20; calmodulin-lysine N-methyltransferase: 130777716; [histone H3]-lysine4 N-trimethyltransferase ATXR3: 130751304, 130790233; [histone H3]-lysine9 N-dimethyltransferase: 130751687, 130757363, 130761774, 130772579, 130772762, 130789941, 130791344.
Protein N6,N6-dimethyl-L-lysine <=> Protein N6,N6,N6-trimethyl-L-lysine. S-Adenosyl-L-methionine + Protein N6,N6-dimethyl-L-lysine <=> S-Adenosyl-L-homocysteine + Protein N6,N6,N6-trimethyl-L-lysine (R04867, EC 2.1.1.354, 2.1.1.355, 2.1.1.356, 2.1.1.60). Catalysed by [histone H3]-lysine9 N-trimethyltransferase EHMT: 130755311, SUVH4, 130795296; [histone H3]-lysine4/36 N-trimethyltransferase SMYD: SDG37; [histone H3]-lysine27 N-trimethyltransferase EZH2: SWN; calmodulin-lysine N-methyltransferase: 130777716; [histone H3]-lysine4 N-trimethyltransferase ATXR3: 130751304, 130790233.
Glutaminyl-tRNA <=> L-Glutamyl-tRNA(Gln). Glutaminyl-tRNA + L-Glutamate + Orthophosphate + ADP <=> L-Glutamyl-tRNA(Gln) + L-Glutamine + ATP + H2O (R03905, EC 6.3.5.7). Catalysed by aspartyl-tRNA(Asn)/glutamyl-tRNA(Gln) amidotransferase subunit A: 130750897; aspartyl-tRNA(Asn)/glutamyl-tRNA(Gln) amidotransferase subunit B: GATB (130772802), 130784022; aspartyl-tRNA(Asn)/glutamyl-tRNA(Gln) amidotransferase subunit C: 130767304.
1,4-beta-D-Xylan <=> UDP-D-xylose. UDP-D-xylose + 1,4-beta-D-Xylan <=> UDP + 1,4-beta-D-Xylan (R03928, EC 2.4.2.24). Catalysed by 1,4-beta-D-xylan synthase: 130751296, 130770245.
3'-CMP <=> Cytidine. 3'-CMP + H2O <=> Cytidine + Orthophosphate (R02370, EC 3.1.3.6). Catalysed by 5'/3'-nucleotidase: 130762786, 130763754, 130772612.
3-Hydroxyisovaleryl-CoA <=> 3-Methylcrotonyl-CoA. 3-Hydroxyisovaleryl-CoA <=> 3-Methylcrotonyl-CoA + H2O (R04137, EC 4.2.1.17). Catalysed by enoyl-CoA hydratase: 130760077, ECHIA.
Globoside <=> alpha-D-Galactosyl-(1->4)-beta-D-galactosyl-(1->4)-beta-D-glucosyl-(1<->1)-ceramide. alpha-D-Galactosyl-(1->4)-beta-D-galactosyl-(1->4)-beta-D-glucosyl-(1<->1)-ceramide + N-Acetyl-D-galactosamine <=> Globoside + H2O (R04184, EC 3.2.1.52). Catalysed by hexosaminidase: HEXO3, 130764498, 130773559, 130782193, 130794708.
alpha-D-Galactosyl-(1->4)-beta-D-galactosyl-(1->4)-beta-D-glucosyl-(1<->1)-ceramide <=> Lactosylceramide. alpha-D-Galactosyl-(1->4)-beta-D-galactosyl-(1->4)-beta-D-glucosyl-(1<->1)-ceramide + H2O <=> D-Galactose + Lactosylceramide (R03618, EC 3.2.1.22). Catalysed by alpha-galactosidase: 130749957, 130763262, 130765112, 130769885, 130792314.
(2S,3S)-3-Hydroxy-2-methylbutanoyl-CoA <=> 2-Methylbut-2-enoyl-CoA. (2S,3S)-3-Hydroxy-2-methylbutanoyl-CoA <=> 2-Methylbut-2-enoyl-CoA + H2O (R04204, EC 4.2.1.17). Catalysed by enoyl-CoA hydratase: 130760077, ECHIA.
2-Methylbut-2-enoyl-CoA <=> (S)-2-Methylbutanoyl-CoA. (S)-2-Methylbutanoyl-CoA + Acceptor <=> 2-Methylbut-2-enoyl-CoA + Reduced acceptor (R03172, EC 1.3.8.7). Catalysed by acyl-CoA dehydrogenase: IBR3.
2-Aminoethylphosphonate <=> CMP-2-aminoethylphosphonate. CTP + 2-Aminoethylphosphonate <=> Diphosphate + CMP-2-aminoethylphosphonate (R04247, EC 2.7.7.14). Catalysed by ethanolamine-phosphate cytidylyltransferase: 130756912, 130764646, 130771991, 130772811, 130782308.
CMP-2-aminoethylphosphonate <=> Diacylglyceryl-2-aminoethylphosphonate. CMP-2-aminoethylphosphonate + 1,2-Diacyl-sn-glycerol <=> CMP + Diacylglyceryl-2-aminoethylphosphonate (R04920, EC 2.7.8.1). Catalysed by ethanolaminephosphotransferase: 130778628, 130784606, 130791909.
O-1-Alk-1-enyl-2-acyl-sn-glycero-3-phosphoethanolamine <=> 1-Alkenyl-2-acylglycerol. O-1-Alk-1-enyl-2-acyl-sn-glycero-3-phosphoethanolamine + H2O <=> 1-Alkenyl-2-acylglycerol + Ethanolamine phosphate (R07381, EC 3.1.4.3). Catalysed by phospholipase C: 130767063, NPC2, 130774693, 130780481, 130782569, 130782793, NPC1, 130796127.
O-1-Alk-1-enyl-2-acyl-sn-glycero-3-phosphoethanolamine <=> 1-Alkenyl-2-acylglycerol. O-1-Alk-1-enyl-2-acyl-sn-glycero-3-phosphoethanolamine + CMP <=> 1-Alkenyl-2-acylglycerol + CDP-ethanolamine (R07384, EC 2.7.8.1). Catalysed by ethanolaminephosphotransferase: 130778628, 130784606, 130791909.
O-1-Alk-1-enyl-2-acyl-sn-glycero-3-phosphoethanolamine <=> 2-Acyl-1-(1-alkenyl)-sn-glycero-3-phosphate. O-1-Alk-1-enyl-2-acyl-sn-glycero-3-phosphoethanolamine + H2O <=> 2-Acyl-1-(1-alkenyl)-sn-glycero-3-phosphate + Ethanolamine (R07385, EC 3.1.4.4). Catalysed by phospholipase D1/2: 130752561, 130755289, 130758934, 130761656, 130764178, 130772383, 130773241, 130774521, 130776025, 130778918, 130781269, 130783202, 130784357, 130784861, 130787302, 130787326, 130788323, 130791793; phospholipase D3/4: 130756497.
Phosphatidylinositol-3,4,5-trisphosphate <=> 1-Phosphatidyl-D-myo-inositol 4,5-bisphosphate. Phosphatidylinositol-3,4,5-trisphosphate + H2O <=> 1-Phosphatidyl-D-myo-inositol 4,5-bisphosphate + Orthophosphate (R04513, EC 3.1.3.67). Catalysed by phosphatidylinositol-3,4,5-trisphosphate 3-phosphatase and dual-specificity protein phosphatase PTEN: 130754696, 130777399, 130779817, PTEN1.
N-Acetyl-D-galactosaminyl-(N-acetylneuraminyl)-D-galactosyl-D-glucosylceramide <=> GM3. N-Acetyl-D-galactosaminyl-(N-acetylneuraminyl)-D-galactosyl-D-glucosylceramide + H2O <=> GM3 + N-Acetyl-D-galactosamine (R04586, EC 3.2.1.52). Catalysed by hexosaminidase: HEXO3, 130764498, 130773559, 130782193, 130794708.
5-Hydroxyindoleacetaldehyde <=> 5-Hydroxyindoleacetate. 5-Hydroxyindoleacetaldehyde + NAD+ + H2O <=> 5-Hydroxyindoleacetate + H+ + NADH (R04903, EC 1.2.1.3). Catalysed by aldehyde dehydrogenase (NAD+): 130750447, 130767257, 130767358, 130770329, 130772465, 130772844, 130780243, ALDH3F1, 130786550, 130788545; aldehyde dehydrogenase family 7 member A1: ALDH7B4.
5-Hydroxykynurenamine <=> 5-Hydroxykynurenine. 5-Hydroxykynurenamine + CO2 <=> 5-Hydroxykynurenine (R04909, EC 4.1.1.28). Catalysed by aromatic-L-amino-acid/L-tryptophan decarboxylase: 130750947, 130752079, AAS, 130774220, 130774279.
L-Selenocysteine <=> L-Selenocystathionine. O-Phosphorylhomoserine + L-Selenocysteine <=> L-Selenocystathionine + Orthophosphate (R04944, EC 2.5.1.48). Catalysed by cystathionine gamma-synthase: MTO1, 130775551.
L-Selenocystathionine <=> Selenohomocysteine. L-Selenocystathionine + H2O <=> Selenohomocysteine + Ammonia + Pyruvate (R04941, EC 4.4.1.13). Catalysed by cysteine-S-conjugate beta-lyase: CBL.
Selenohomocysteine <=> L-Selenomethionine. Selenohomocysteine + 5-Methyltetrahydropteroyltri-L-glutamate <=> L-Selenomethionine + Tetrahydropteroyltri-L-glutamate (R09365, EC 2.1.1.14). Catalysed by 5-methyltetrahydropteroyltriglutamate--homocysteine methyltransferase: 130757517, 130790087, 130795414, 130795793.
L-Selenomethionine <=> Methaneselenol. L-Selenomethionine + H2O <=> Methaneselenol + Ammonia + 2-Oxobutanoate (R04770, EC 4.4.1.11). Catalysed by methionine-gamma-lyase: MGL.
L-Selenomethionine <=> Se-Methylselenomethionine. S-Adenosyl-L-methionine + L-Selenomethionine <=> S-Adenosyl-L-homocysteine + Se-Methylselenomethionine (R04772, EC 2.1.1.12). Catalysed by methionine S-methyltransferase: 130759208, 130774460, 130778990, 130784234.
L-Selenomethionine <=> Selenomethionyl-tRNA(Met). ATP + L-Selenomethionine + tRNA(Met) <=> AMP + Diphosphate + Selenomethionyl-tRNA(Met) (R04773, EC 6.1.1.10). Catalysed by methionyl-tRNA synthetase: OVA1 (130763412), 130785651, 130787578, 130795120.
L-Selenocysteine <=> L-Selenocystathionine. O-Succinyl-L-homoserine + L-Selenocysteine <=> L-Selenocystathionine + Succinate (R04946, EC 2.5.1.48). Catalysed by cystathionine gamma-synthase: MTO1, 130775551.
GA2 <=> Lactosylceramide. GA2 + H2O <=> Lactosylceramide + N-Acetyl-D-galactosamine (R03492, EC 3.2.1.52). Catalysed by hexosaminidase: HEXO3, 130764498, 130773559, 130782193, 130794708.
Guanosine 3'-phosphate <=> Guanosine. Guanosine 3'-phosphate + H2O <=> Guanosine + Orthophosphate (R02148, EC 3.1.3.6). Catalysed by 5'/3'-nucleotidase: 130762786, 130763754, 130772612.
trans-3-Chloroacrylic acid <=> trans-3-Chloroallyl aldehyde. trans-3-Chloroallyl aldehyde + H2O <=> trans-3-Chloroacrylic acid + 2 H+ (R05237, EC 1.2.1.3). Catalysed by aldehyde dehydrogenase (NAD+): 130750447, 130767257, 130767358, 130770329, 130772465, 130772844, 130780243, ALDH3F1, 130786550, 130788545.
trans-3-Chloroallyl aldehyde <=> trans-3-Chloro-2-propene-1-ol. trans-3-Chloro-2-propene-1-ol + NAD+ <=> trans-3-Chloroallyl aldehyde + NADH + H+ (R05233, EC 1.1.1.1). Catalysed by alcohol dehydrogenase: 130755781, 130765487; S-(hydroxymethyl)glutathione dehydrogenase / alcohol dehydrogenase: 130752376, 130758958, 130758959, 130759183, 130761582, 130766223, 130792137.
cis-3-Chloroacrylic acid <=> cis-3-Chloroallyl aldehyde. cis-3-Chloroallyl aldehyde + H2O <=> cis-3-Chloroacrylic acid + 2 H+ (R05238, EC 1.2.1.3). Catalysed by aldehyde dehydrogenase (NAD+): 130750447, 130767257, 130767358, 130770329, 130772465, 130772844, 130780243, ALDH3F1, 130786550, 130788545.
cis-3-Chloroallyl aldehyde <=> cis-3-Chloro-2-propene-1-ol. cis-3-Chloro-2-propene-1-ol + NAD+ <=> cis-3-Chloroallyl aldehyde + NADH + H+ (R05234, EC 1.1.1.1). Catalysed by alcohol dehydrogenase: 130755781, 130765487; S-(hydroxymethyl)glutathione dehydrogenase / alcohol dehydrogenase: 130752376, 130758958, 130758959, 130759183, 130761582, 130766223, 130792137.
Chloroacetic acid <=> Chloroacetaldehyde. Chloroacetaldehyde + NAD+ + H2O <=> Chloroacetic acid + NADH + H+ (R05286, EC 1.2.1.3). Catalysed by aldehyde dehydrogenase (NAD+): 130750447, 130767257, 130767358, 130770329, 130772465, 130772844, 130780243, ALDH3F1, 130786550, 130788545.
cis-2-Chloro-4-carboxymethylenebut-2-en-1,4-olide <=> 2-Chloromaleylacetate. cis-2-Chloro-4-carboxymethylenebut-2-en-1,4-olide + H2O <=> 2-Chloromaleylacetate (R05511, EC 3.1.1.45). Catalysed by carboxymethylenebutenolidase: 130786163, 130789978.
1-Phosphatidyl-1D-myo-inositol 3,5-bisphosphate <=> 1-Phosphatidyl-1D-myo-inositol 3-phosphate. ATP + 1-Phosphatidyl-1D-myo-inositol 3-phosphate <=> ADP + 1-Phosphatidyl-1D-myo-inositol 3,5-bisphosphate (R05802, EC 2.7.1.150). Catalysed by 1-phosphatidylinositol-3-phosphate 5-kinase: 130750586, 130764987, 130774010, FAB1D (130776475), 130787255, 130787913, 130796001.
L-Allothreonine <=> Glycine. L-Allothreonine <=> Glycine + Acetaldehyde (R06171, EC 4.1.2.48). Catalysed by threonine aldolase: THA1, 130759420.
Kaempferol <=> Quercetin. Kaempferol + [Reduced NADPH---hemoprotein reductase] + Oxygen <=> Quercetin + [Oxidized NADPH---hemoprotein reductase] + H2O (R06538, EC 1.14.14.82). Catalysed by flavonoid 3'-monooxygenase: TT7.
Cyanidin <=> Leucocyanidin. Cyanidin + Succinate + CO2 + 2 H2O <=> Leucocyanidin + 2-Oxoglutarate + Oxygen + H+ (R05036, EC 1.14.20.4). Catalysed by anthocyanidin synthase: 130765742, 130773081, 130795865.
Leucocyanidin <=> Taxifolin. Leucocyanidin + NADP+ <=> Taxifolin + NADPH + H+ (R03636, EC 1.1.1.219). Catalysed by bifunctional dihydroflavonol 4-reductase/flavanone 4-reductase: 130758800, 130783480, 130784840.
Leucocyanidin <=> Taxifolin. Leucocyanidin + 2-Oxoglutarate + Oxygen <=> Taxifolin + Succinate + CO2 + H2O (R05723, EC 1.14.20.4). Catalysed by anthocyanidin synthase: 130765742, 130773081, 130795865.
1-(1-Alkenyl)-sn-glycero-3-phosphoethanolamine <=> O-1-Alk-1-enyl-2-acyl-sn-glycero-3-phosphoethanolamine. O-1-Alk-1-enyl-2-acyl-sn-glycero-3-phosphoethanolamine + H2O <=> 1-(1-Alkenyl)-sn-glycero-3-phosphoethanolamine + Carboxylate (R07379, EC 3.1.1.4). Catalysed by secretory phospholipase A2: PLA2-ALPHA; TAG lipase / steryl ester hydrolase / phospholipase A2 / LPA acyltransferase: 130757273, 130790100.
Teasterone <=> Cathasterone. Cathasterone + Oxygen + Reduced acceptor <=> Teasterone + H2O + Acceptor (R07431, EC 1.14.-.-). Catalysed by 3-epi-6-deoxocathasterone 23-monooxygenase: ROT3; 3-epi-6-deoxocathasterone 23-monooxygenase: 130750033, 130762039, 130787573.
Cathasterone <=> 6-Oxocampestanol. 6-Oxocampestanol + Oxygen + NADPH <=> Cathasterone + NADP+ + H2O (R07430, EC 1.14.13.-). Catalysed by steroid 22S-hydroxylase: DWF4.
Campestanol <=> 6-Deoxocathasterone. Campestanol + Oxygen + [Reduced NADPH---hemoprotein reductase] <=> 6-Deoxocathasterone + [Oxidized NADPH---hemoprotein reductase] + H2O (R07454, EC 1.14.14.178). Catalysed by steroid 22S-hydroxylase: DWF4; steroid 22S-hydroxylase: 130751713, 130768547.
Typhasterol <=> Castasterone. Typhasterol + NADPH + H+ + Oxygen <=> Castasterone + NADP+ + H2O (R07470, EC 1.14.-.-). Catalysed by typhasterol/6-deoxotyphasterol 2alpha-hydroxylase: 130787267, 130796458.
Abscisic acid glucose ester <=> Abscisate. Abscisate + UDP-glucose <=> Abscisic acid glucose ester + UDP (R07575, EC 2.4.1.263). Catalysed by abscisate beta-glucosyltransferase: 130754320.
4-Fluoromuconolactone <=> 2-Maleylacetate. 4-Fluoromuconolactone + H2O <=> 2-Maleylacetate + Hydrofluoric acid (R08121, EC 3.1.1.45). Catalysed by carboxymethylenebutenolidase: 130786163, 130789978.
9-cis-Retinol <=> 9-cis-Retinal. 9-cis-Retinol + NADP+ <=> 9-cis-Retinal + NADPH + H+ (R08383, EC 1.1.1.-). Catalysed by dehydrogenase/reductase SDR family member 4: 130795586.
N-Acetyl-D-galactosamine <=> N-Acetyl-alpha-D-galactosamine 1-phosphate. N-Acetyl-D-galactosamine + ATP <=> N-Acetyl-alpha-D-galactosamine 1-phosphate + ADP (R08967, EC 2.7.1.157). Catalysed by N-acetylgalactosamine kinase: 130764795, 130771878.
7(1)-Hydroxychlorophyll a <=> Chlorophyll b. 7(1)-Hydroxychlorophyll a + NAD+ <=> Chlorophyll b + NADH + H+ (R09069, EC 1.1.1.294). Catalysed by chlorophyll(ide) b reductase: 130757614, NOL, 130789029.
Chlorophyll b <=> Chlorophyllide b. Chlorophyllide b + Phytyl diphosphate <=> Chlorophyll b + Diphosphate (R09067, EC 2.5.1.62). Catalysed by chlorophyll/bacteriochlorophyll a synthase: 130773083, G4, 130794251.
Chlorophyll b <=> Chlorophyllide b. Chlorophyll b + H2O <=> Chlorophyllide b + Phytol (R09068, EC 3.1.1.14). Catalysed by chlorophyllase: 130750838, 130756700, 130771133.
7(1)-Hydroxychlorophyll a <=> Chlorophyll b. 7(1)-Hydroxychlorophyll a + NADP+ <=> Chlorophyll b + NADPH + H+ (R09070, EC 1.1.1.294). Catalysed by chlorophyll(ide) b reductase: 130757614, NOL, 130789029.
7(1)-Hydroxychlorophyll a <=> Chlorophyll a. 7(1)-Hydroxychlorophyll a + 2 Reduced ferredoxin + 2 H+ <=> Chlorophyll a + 2 Oxidized ferredoxin + H2O (R09071, EC 1.17.7.2). Catalysed by 7-hydroxymethyl chlorophyll a reductase: HCAR (130783616).
Links Long-chain acyl-CoA and CoA. Long-chain acyl-CoA + H2O <=> Long-chain fatty acid + CoA (R09450, EC 3.1.2.2). Catalysed by acyl-coenzyme A thioesterase 1/2/4: 130781358, 130781373.
Leukotriene C4 <=> Leukotriene D4. Leukotriene C4 + H2O <=> Leukotriene D4 + L-Glutamate (R09875, EC 3.4.19.14). Catalysed by gamma-glutamyltranspeptidase / glutathione hydrolase / leukotriene-C4 hydrolase: 130757299, 130789383.
Linamarin <=> Acetone cyanohydrin. Linamarin + H2O <=> Acetone cyanohydrin + beta-D-Glucose (R10040, EC 3.2.1.21). Catalysed by beta-glucosidase: BGLU41, BGLU42, 130762596, 130762597, 130768530, 130770402, 130770748, 130771081, 130773074, 130779221, 130783511, 130783512, 130783513, 130784000, 130791995; beta-glucosidase: 130757098, 130757146, 130762769, 130770578, 130773519, 130782029, 130789247, 130795567; beta-glucosidase: 130751122, 130759604, 130778905, 130796074.
Very-long-chain (3R)-3-hydroxyacyl-CoA <=> Very-long-chain 3-oxoacyl-CoA. Very-long-chain (3R)-3-hydroxyacyl-CoA + NADP+ <=> Very-long-chain 3-oxoacyl-CoA + NADPH + H+ (R10826, EC 1.1.1.330). Catalysed by 17beta-estradiol 17-dehydrogenase / very-long-chain 3-oxoacyl-CoA reductase: 130768532, 130771703, 130773005, 130776905, 130780960, 130790680.
Very-long-chain (3R)-3-hydroxyacyl-CoA <=> Very-long-chain trans-2,3-dehydroacyl-CoA. Very-long-chain (3R)-3-hydroxyacyl-CoA <=> Very-long-chain trans-2,3-dehydroacyl-CoA + H2O (R10827, EC 4.2.1.134). Catalysed by very-long-chain (3R)-3-hydroxyacyl-CoA dehydratase: 130769930, 130784225, 130785210.
1-Phosphatidyl-1D-myo-inositol 3,5-bisphosphate <=> 1-Phosphatidyl-1D-myo-inositol 5-phosphate. 1-Phosphatidyl-1D-myo-inositol 3,5-bisphosphate + H2O <=> 1-Phosphatidyl-1D-myo-inositol 5-phosphate + Orthophosphate (R10928, EC 3.1.3.95). Catalysed by myotubularin-related protein 1/2: MTM2 (130759359), 130763405.
(S)-2-Aminobutanoate <=> 2-Oxobutanoate. (S)-2-Aminobutanoate + 2-Oxoglutarate <=> 2-Oxobutanoate + L-Glutamate (R10991, EC 2.6.1.42). Catalysed by branched-chain amino acid aminotransferase: 130769402, 130776142, 130777351, 130777352.
(S)-2-Aminobutanoate <=> 2-Oxobutanoate. L-Alanine + 2-Oxobutanoate <=> Pyruvate + (S)-2-Aminobutanoate (R10992, EC 2.6.1.44). Catalysed by alanine-glyoxylate transaminase / (R)-3-amino-2-methylpropionate-pyruvate transaminase: 130762360, 130764674, 130773620, AGT2.
(S)-2-Aminobutanoate <=> gamma-L-Glutamyl-L-2-aminobutyrate. ATP + L-Glutamate + (S)-2-Aminobutanoate <=> ADP + Orthophosphate + gamma-L-Glutamyl-L-2-aminobutyrate (R10993, EC 6.3.2.2). Catalysed by glutamate---cysteine ligase: 130753901, 130793598.
gamma-L-Glutamyl-L-2-aminobutyrate <=> Ophthalmate. ATP + gamma-L-Glutamyl-L-2-aminobutyrate + Glycine <=> ADP + Orthophosphate + Ophthalmate (R10994, EC 6.3.2.3). Catalysed by glutathione synthase: 130784092, 130795375.
(R)-3-(3,4-Dihydroxyphenyl)lactate <=> 3-(3,4-Dihydroxyphenyl)pyruvate. (R)-3-(3,4-Dihydroxyphenyl)lactate + NADP+ <=> 3-(3,4-Dihydroxyphenyl)pyruvate + NADPH + H+ (R12252, EC 1.1.1.237). Catalysed by hydroxyphenylpyruvate reductase: 130750426, 130788705.
Polyprenol <=> Dolichol. Dolichol + NADP+ <=> Polyprenol + NADPH + H+ (R12299, EC 1.3.1.94). Catalysed by 3-oxo-5-alpha-steroid 4-dehydrogenase 3 / polyprenol reductase: 130779911, 130780003, 130784611.
Dolichol <=> Dolichyl phosphate. CTP + Dolichol <=> CDP + Dolichyl phosphate (R01018, EC 2.7.1.108). Catalysed by dolichol kinase: 130762663.
Dolichal <=> ditrans,polycis-Polyprenal. Dolichal + NADP+ <=> ditrans,polycis-Polyprenal + NADPH + H+ (R13444, EC 1.3.1.94). Catalysed by 3-oxo-5-alpha-steroid 4-dehydrogenase 3 / polyprenol reductase: 130779911, 130780003, 130784611.
Daidzin <=> Daidzein. Daidzin + H2O <=> Daidzein + beta-D-Glucose (R13051, EC 3.2.1.21). Catalysed by beta-glucosidase: 130757098, 130757146, 130762769, 130770578, 130773519, 130782029, 130789247, 130795567; beta-glucosidase: 130751122, 130759604, 130778905, 130796074.
